One subsystem of AGORA2 Salmonella enterica subsp enterica serovar Anatum str 06 0532, a genome-scale metabolic model of Salmonella enterica subsp enterica serovar Anatum str 06 0532, version 2.01: 12 reactions and 3 genes.

1. Dihydrouracil Dehydrogenase (NADP) (5,6-dihydro-fluorouracil)
   5,6-Dihydro-5-fluorouracil + NADP+ <-> 5-Fluorouracil + H+ + NADPH  (cytosol)
   Genes: 1328326.3.666_36.peg

2. 5-aminosalicylic acid acetylation
   5-Aminosalicylic Acid (Mesalamine) + Acetyl-CoA -> N-Acetyl-5-Aminosalicylic Acid + CoA  (cytosol)
   Genes: 1328326.3.3506_48.peg

3. Chloramphenicol Microbiota nitroreduction, periplasmatic
   Chloramphenicol [periplasm] + H+ [cytosol] + NADPH [cytosol] <-> H2O [cytosol] + NADP+ [cytosol] + Nitrosochloramphenicol [periplasm]

4. Cytochrome Cbb3 oxidase (Ubiquinol), periplasmatic
   4 H+ [cytosol] + 0.5 O2 [cytosol] + Ubiquinol-8 [cytosol] -> H2O [cytosol] + 4 H+ [periplasm] + Ubiquinone-8 [cytosol]

5. Clonazepam Microbiota nitroreduction, periplasmatic
   Clonazepam [periplasm] + 3 H+ [cytosol] + 3 NADPH [cytosol] <-> 7-Aminoclonazepam [periplasm] + 2 H2O [cytosol] + 3 NADP+ [cytosol]

6. Cytosine Deaminase (5-Fluorocytosine)
   5-Fluorocytosine + H2O + H+ -> 5-Fluorouracil + Ammonium  (cytosol)
   Genes: 1328326.3.1230.peg

7. H+/K+ Gastric/Non-Gastric P-ATPase And ABC ATPase, periplasmatic, EC 3.6.3.10, 3.6.3.12
   ATP [cytosol] + H2O [cytosol] + potassium [periplasm] -> ADP [cytosol] + H+ [periplasm] + potassium [cytosol] + phosphate [cytosol]

8. 5-aminosalicylic acid acetylation
   Acetyl-CoA + Isoniazid <-> N-Acetylisoniazid + CoA  (cytosol)
   Genes: 1328326.3.3506_48.peg

9. Nitrazepam Microbiota nitroreduction, periplasmatic
   3 H+ [periplasm] + 3 NADPH [cytosol] + Nitrazepam, Benzalin, Neozepam [periplasm] <-> 7-Amino Nitrozepam [periplasm] + 2 H2O [periplasm] + 3 NADP+ [cytosol]

10. Selenate reductase (2-demethylmenaquinone), periplasmatic
   2-Demethylmenaquinol 8 [cytosol] + selenate [periplasm] -> 2-Demethylmenaquinone 8 [cytosol] + H2O [periplasm] + selenite [periplasm]

11. Selenate reductase (Menaquinol), periplasmatic
   Menaquinol 8 [cytosol] + selenate [periplasm] -> H2O [periplasm] + Menaquinone 8 [cytosol] + selenite [periplasm]

12. NAD(P) transhydrogenase, periplasmatic, EC 1.6.1.1
   2 H+ [periplasm] + NADH [cytosol] + NADP+ [cytosol] -> 2 H+ [cytosol] + NAD+ [cytosol] + NADPH [cytosol]

Genes: 1328326.3.666_36.peg, 1328326.3.3506_48.peg, 1328326.3.1230.peg

Subsystem: Drug metabolism